A KEGG organism pathway
Organism: Chryseobacterium sp. D764 (Prokaryotes > Bacteria > Bacteroidota > Chryseobacterium)
Genes are placed on KEGG's reference pathway by orthology. The organism may not use every step.
Only part of this genome's gene assignments is listed here.

Reactions
Succinate + Quinone => Fumarate + Hydroquinone. Quinone + Succinate <=> Hydroquinone + Fumarate (R02164, EC 1.3.5.1). Catalysed by succinate dehydrogenase flavoprotein subunit: KYG33_09440, KYG33_12120.
Ubiquinone + NADH + H+ => Ubiquinol + NAD+. Ubiquinone + NADH + H+ + 4 H+ <=> Ubiquinol + NAD+ + 4 H+ (R11945, EC 7.1.1.2). Catalysed by NADH-quinone oxidoreductase subunit D: nuoD (KYG33_18470); NADH-quinone oxidoreductase subunit F: nuoF (KYG33_18460); NADH-quinone oxidoreductase subunit G: KYG33_18450; NADH-quinone oxidoreductase subunit H: nuoH (KYG33_18445); NADH-quinone oxidoreductase subunit K: nuoK (KYG33_18430); NADH-quinone oxidoreductase subunit L: nuoL (KYG33_18425).

Other genes on the map
KYG33_13430: cbb3-type cytochrome c oxidase subunit 3 [K00407]
ppk1 (KYG33_09570): polyphosphate kinase [K00937; EC 2.7.4.1]
atpB (KYG33_04920): F-type H+-transporting ATPase subunit a [K02108]
KYG33_04910: F0F1 ATP synthase subunit B [K02109]
atpE (KYG33_04915): F-type H+-transporting ATPase subunit c [K02110]
atpA (KYG33_04900): F-type H+/Na+-transporting ATPase subunit alpha [K02111; EC 7.1.2.2, 7.2.2.1]
atpD (KYG33_04560): F-type H+/Na+-transporting ATPase subunit beta [K02112; EC 7.1.2.2, 7.2.2.1]
atpH (KYG33_04905): F-type H+-transporting ATPase subunit delta [K02113]
atpG (KYG33_04895): F-type H+-transporting ATPase subunit gamma [K02115]
KYG33_22150: c-type cytochrome [K08738]

Name of this pathway: Oxidative phosphorylation - Chryseobacterium sp. D764
KEGG pathway chrd00190
Class: Metabolism > Energy metabolism

Modules complete in this genome
Cytochrome c oxidase, cbb3-type (M00156)
F-type ATPase, prokaryotes and chloroplasts (M00157)
